IAI1 (AuReMe/MeneVal): guanosine nucleotides degradation II
Organism: an organism or community that the file does not name
4 reactions and 15 genes.

reaction | equation | compartment | EC | gene rule | PMID
RXN-7609: bifunctional UDP-sugar hydrolase and 5'-nucleotidase | GMP + H2O => guanosine + phosphate | cytosol | - | (ECIAI1_2845) or (ECIAI1_0483) or (ECIAI1_4596) or (ECIAI1_2365) or (ECIAI1_0652) | -
RXN0-366: guanosine hydrolase | guanosine + H2O => D-ribofuranose + guanine | cytosol | - | (ECIAI1_0031) or (ECIAI1_2242) | -
GUANINE-DEAMINASE-RXN: guanine deaminase | H+ + H2O + guanine => ammonium + xanthine | cytosol | - | ECIAI1_3003 | -
RXN0-901: xanthine dehydrogenase | xanthine + H2O + NAD+ <=> urate + NADH + H+ | cytosol | - | (ECIAI1_2986) or (ECIAI1_2987) or (ECIAI1_2988) or (ECIAI1_2995) or (ECIAI1_0287) or (ECIAI1_0285) or (ECIAI1_0286) | -